One subsystem of AGORA2 Escherichia coli ATCC 700728, a genome-scale metabolic model of Escherichia coli ATCC 700728, version 2.01: 12 reactions and 21 genes.

1. S-Alkyl-L-cysteine S-oxide alkyl-sulfenate-lyase
   S-Alkyl-L-cysteine S-oxide <-> 2-aminoacrylic acid + Alkyl sulfenate  (cytosol)
   Genes: BC33_RS07045 or WP_001302355.1

2. thiol-containing-reductant:hydroperoxide oxidoreductase
   2 Aryl thiol + Hydroperoxide <-> H2O + alcohol + Oxidized thiol-containing reductant (R-S-S-R)  (cytosol)
   Genes: WP_000152320.1 or WP_001068682.1

3. S-Methyl-3-phospho-1-thio-D-glycerate phosphohydrolase
   H2O + S-Methyl-3-phospho-1-thio-D-glycerate <-> H+ + S-Methyl-1-thio-D-glycerate + phosphate  (cytosol)
   Genes: WP_000032691.1 or BC33_RS05595

4. Sulfoacetaldehyde acetyltransferase, EC 2.3.3.15
   phosphate + Sulfoacetaldehyde -> Acetyl phosphate + H+ + Sulfite  (cytosol)
   Genes: BC33_RS21035 or WP_001285914.1

5. sulfite reductase (NADPH2), EC 1.8.1.2
   5 H+ + 3 NADPH + Sulfite -> 3 H2O + Hydrogen sulfide + 3 NADP+  (cytosol)
   Genes: 1051353.3.3269_14.peg or 1051353.3.3270_15.peg

6. Thiosulfate thiol sulfurtransferase
   2 Reduced glutathione + thiosulfate(2-) <-> Oxidized glutathione + Hydrogen sulfide + Sulfite  (cytosol)
   Genes: WP_000144581.1

7. Thiosulfate Sulfurtransferase, EC 2.8.1.1
   hydrogen cyanide + thiosulfate(2-) <-> H+ + Sulfite + thiocyanate  (cytosol)
   Genes: BC33_RS05395

8. Sulfate adenyltransferase, EC 2.7.7.4
   ATP + GTP + H2O + sulfate -> 5-adenylyl sulfate(2-) + GDP + phosphate + Diphosphate  (cytosol)
   Genes: BC33_RS08445 and (WP_000372111.1 or BC33_RS08440)

9. Taurine dioxygenase, EC 1.14.11.17
   2-Oxoglutarate + O2 + Taurine -> Aminoacetaldehyde + CO2 + H+ + Sulfite + Succinate  (cytosol)
   Genes: BC33_RS20860

10. FMN-dependent monooxygenase taurine
   Reduced FMN + O2 + Taurine -> Aminoacetaldehyde + FMN + H2O + H+ + Sulfite  (cytosol)
   Genes: BC33_RS17465 or WP_000055981.1

11. AMP,sulfite:thioredoxin-disulfide oxidoreductase(adenosine-5-phosphosulfate-forming), EC 1.8.4.10
   H2O + Phosphoadenosine phosphosulfate + Reduced thioredoxin -> AMP + 2 H+ + phosphate + Sulfite + Oxidized thioredoxin  (cytosol)
   Genes: BC33_RS08390 and unknown gene

12. Thioredoxin reductase (EC 1.8.1.9)
   H+ + NADPH + Oxidized thioredoxin <-> NADP+ + Reduced thioredoxin  (cytosol)
   Genes: WP_000537418.1 or BC33_RS17690

Genes: BC33_RS07045, WP_001302355.1, WP_000152320.1, WP_001068682.1, WP_000032691.1, BC33_RS05595, BC33_RS08390, BC33_RS21035, WP_001285914.1, BC33_RS08445, WP_000372111.1, BC33_RS08440, 1051353.3.3269_14.peg, 1051353.3.3270_15.peg, BC33_RS20860, BC33_RS17465, WP_000055981.1, BC33_RS05395, WP_000537418.1, BC33_RS17690, WP_000144581.1

Subsystem: Sulfur metabolism